One subsystem of AGORA2 Streptococcus sanguinis SK1059, a genome-scale metabolic model of Streptococcus sanguinis SK1059, version 2.01: 30 reactions and 25 genes.

reaction | equation | compartment | EC | gene rule | PMID
Cobinamide adenyltransferase | ATP + Cobinamide + H+ ⇌ Adenosyl cobinamide + triphosphate(5-) | cytosol | 2.5.1.17 | - | -
Adenosyl cobinamide kinase | Adenosyl cobinamide + ATP → Adenosyl cobinamide phosphate + ADP + H+ | cytosol | 2.7.1.156 | HMPREF9396_RS06575 | -
Adenosyl cobinamide phosphate guanyltransferase | Adenosyl cobinamide phosphate + GTP + H+ → Adenosine-GDP-cobinamide + Diphosphate | cytosol | 2.7.1.156 | 888823.3.1332_35.peg | -
Adenosylcobalamin 5-phosphate synthase | Adenosine-GDP-cobinamide + N1-(alpha-D-ribosyl)-5,6-dimethylbenzimidazole → Adenosylcobalamin + GMP + H+ | cytosol | 3.1.3.73 | 888823.3.1331_37.peg | -
Adenosyl cobinamide kinase (GTP) | Adenosyl cobinamide + GTP → Adenosyl cobinamide phosphate + GDP + H+ | cytosol | 2.7.1.156 | HMPREF9396_RS06575 | -
precorrin-3B C17-methyltransferase | S-Adenosyl-L-methionine + cobalt-precorrin 3 → S-Adenosyl-L-homocysteine + cobalt-precorrin 4 | cytosol | 2.1.1.131 | 888823.3.1349_9.peg or 888823.3.1350_9.peg | -
S adenosyl L methionine precorrin 1 C methyltransferase | S-Adenosyl-L-methionine + Precorrin 1 ⇌ S-Adenosyl-L-homocysteine + dihydrosirohydrochlorin | cytosol | - | HMPREF9396_RS06650 | -
S adenosyl L methionine uroporphyrinogen III C methyltransferase | S-Adenosyl-L-methionine + Uroporphyrinogen III ⇌ S-Adenosyl-L-homocysteine + H+ + Precorrin 1 | cytosol | - | HMPREF9396_RS06650 | -
precorrin-2 C20-methyltransferase | S-Adenosyl-L-methionine + dihydrosirohydrochlorin → S-Adenosyl-L-homocysteine + H+ + Precorrin 3 A | cytosol | 2.1.1.130 | 888823.3.1345.peg | -
sirohydrochlorin dehydrogenase (NAD) | dihydrosirohydrochlorin + NAD+ → H+ + NADH + sirohydrochlorin | cytosol | 1.3.1.76, 2.1.1.107 | 888823.3.1338_1.peg or 888823.3.1347_2.peg | -
sirohydrochlorin cobaltochelatase, irreversible | Co2+ + sirohydrochlorin → cobalt-precorrin 2 + H+ | cytosol | 4.99.1.3 | 888823.3.1346_3.peg | -
sirohydrochlorin ferrochelatase | Fe2+ + sirohydrochlorin → 3 H+ + Siroheme | cytosol | 2.1.1.107, 1.3.1.76, 4.99.1.4 | HMPREF9396_RS06645 | -
Precorrin-5 C1-methyltransferase, step 2 | S-Adenosyl-L-methionine + Cobalt-precorrin-5b → S-Adenosyl-L-homocysteine + cobalt-precorrin 6 | cytosol | - | 888823.3.1354_13.peg | -
precorrin-6A reductase | cobalt-precorrin 6 + H+ + NADPH → cobalt-dihydro-precorrin 6 + NADP+ | cytosol | 1.3.1.54 | 888823.3.1348_15.peg | -
precorrin-6Y C5,15-methyltransferase (decarboxylating) | 2 S-Adenosyl-L-methionine + cobalt-dihydro-precorrin 6 → 2 S-Adenosyl-L-homocysteine + CO2 + cobalt-precorrin 8 + H+ | cytosol | 2.1.1.132 | 888823.3.1353_21.peg | -
precorrin-8X methylmutase | cobalt-precorrin 8 ⇌ Cobyrinate | cytosol | 5.4.1.2 | 888823.3.1355_24.peg or 888823.3.1356_24.peg | -
Cob(II)yrinate a,c-diamide synthase (glutamine-hydrolysing) | 2 ATP + Cobyrinate + 2 L-glutamine + H2O → 2 ADP + Cob(II)yrinate a,c diamide + 2 L-glutamate + H+ + Diphosphate | cytosol | 6.3.1.- | 888823.3.1358_27.peg | -
Oxygen Independent coproporphyrinogen-III oxidase | 2 S-Adenosyl-L-methionine + Coproporphyrinogen III → 2 CO2 + 2 5-Deoxyadenosine + 2 L-methionine + Protoporphyrinogen IX | cytosol | 1.3.99.22 | - | -
protoporphyrinogen oxidase (anaerobic) | 3 Fumarate + Protoporphyrinogen IX → Protoporphyrin + 3 Succinate | cytosol | 1.3.3.4 | - | -
cob(I)yrinic acid a,c-diamide adenosyltransferase | ATP + Cob(I)yrinate a,c diamide + H+ → Adenosyl cobyrinate diamide + triphosphate(5-) | cytosol | 2.5.1.17 | 888823.3.1308_31.peg or 888823.3.1339_30.peg | -
adenosylcobyric acid synthase (glutamine-hydrolysing) | Adenosyl cobyrinate diamide + 4 ATP + 4 L-glutamine + 4 H2O → adenosyl-cobyric acid + 4 ADP + 4 L-glutamate + 4 H+ + 4 phosphate | cytosol | 6.3.5.10 | 888823.3.1340.peg | -
adenosylcobinamide-phosphate synthase | adenosyl-cobyric acid + D-1-Aminopropan-2-ol O-phosphate + ATP → Adenosyl cobinamide phosphate + ADP + H+ + phosphate | cytosol | 6.3.1.10 | 888823.3.1357_33.peg | -
precorrin-3B C17-methyltransferase | S-Adenosyl-L-methionine + Precorrin 3B → S-Adenosyl-L-homocysteine + 3 H+ + Precorrin 4 | cytosol | 2.1.1.131 | 888823.3.1349_9.peg or 888823.3.1350_9.peg | -
precorrin-4 C11-methyltransferase | S-Adenosyl-L-methionine + Precorrin 4 → S-Adenosyl-L-homocysteine + H+ + Precorrin 5 | cytosol | 2.1.1.133 | 888823.3.1351.peg | -
precorrin-6A reductase | H+ + NADPH + Precorrin 6A → NADP+ + Precorrin 6B | cytosol | 1.3.1.54 | 888823.3.1348_15.peg | -
precorrin-6Y C5,15-methyltransferase (decarboxylating) | 2 S-Adenosyl-L-methionine + Precorrin 6B → 2 S-Adenosyl-L-homocysteine + CO2 + 2 H+ + Precorrin 8 | cytosol | 2.1.1.132 | 888823.3.1352_17.peg | -
precorrin-8X methylmutase | H+ + Precorrin 8 → Hydrogenobyrinate | cytosol | 5.4.1.2 | 888823.3.1355_24.peg or 888823.3.1356_24.peg | -
Hydrogenobyrinate  <=> Hydrogenobyrinate a,c diamide | 2 ATP + 2 L-glutamine + H2O + Hydrogenobyrinate → 2 ADP + 2 L-glutamate + H+ + Hydrogenobyrinate a,c diamide + Diphosphate | cytosol | 6.3.5.9, 6.3.5.11 | 888823.3.1358_27.peg | -
alpha-ribazole 5-phosphate phosphatase | N1-(5-Phospho-alpha-D-ribosyl)-5,6-dimethylbenzimidazole + H2O → phosphate + N1-(alpha-D-ribosyl)-5,6-dimethylbenzimidazole | cytosol | 3.1.3.- | HMPREF9396_RS06565 | -
threonine-phosphate decarboxylase | H+ + L-Threonine O-3-phosphate → D-1-Aminopropan-2-ol O-phosphate + CO2 | cytosol | 4.1.1.81 | 888823.3.1311.peg | -

Subsystem: Vitamin B12 metabolism